# Pertussis - Hydrogenophaga sp. YM1
KEGG pathway hyy05133
Organism: Hydrogenophaga sp. YM1 (Prokaryotes > Bacteria > Betaproteobacteria > Hydrogenophaga)
Genes are placed on KEGG's reference pathway by orthology. The organism may not use every step.
Class: Human Diseases > Infectious disease: bacterial

Genes
* JNX00_09100: fimbrial biogenesis outer membrane usher protein [K07347]
* JNX00_17080: HlyD family type I secretion periplasmic adaptor subunit [K11003]
* JNX00_17085: type I secretion system permease/ATPase [K11004]
* JNX00_06345: TolC family outer membrane protein [K12340]
* JNX00_10785: TolC family protein [K12340]
